One subsystem of SRR9220106.asm1 (Gibbons-Lab/2021_microbiome_course_data), a genome-scale metabolic model of an organism or community that the file does not name: 4 reactions and 1 gene.
The model file names no subsystems; reactions are grouped by the subsystem or pathway that their identifiers have in BiGG, VMH, KEGG or MetaCyc, so a group may be only a fragment of its pathway.

1. Alpha-glucuronidase, de-branching xylan
   H2O + Xylan (4 backbone units, 1 glcur side chain) <-> D-Glucuronate + Xylotetraose  (cytosol)
   MetaNetX MNXR100232

2. Exo-xylosidase
   3 H2O + Xylotetraose <-> 4 D-Xylose  (cytosol)
   Genes: k141_590_450
   MetaNetX MNXR105258

3. Exo-xylosidase
   2 H2O + Xylotriose <-> 3 D-Xylose  (cytosol)
   Genes: k141_590_450
   MetaNetX MNXR105259

4. Exo-xylosidase
   H2O + Xylobiose <-> 2 D-Xylose  (cytosol)
   Genes: k141_590_450
   MetaNetX MNXR105260

Subsystem: Xylan Metabolism